# Cationic antimicrobial peptide (CAMP) resistance - Marinobacter sp. RI1
KEGG pathway mrx01503
Organism: Marinobacter sp. RI1 (Prokaryotes > Bacteria > other Gammaproteobacteria > Marinobacter)
Derived from the reference map by orthology, which does not show that the pathway is active here.
Only part of this genome's gene assignments is listed here.
Class: Human Diseases > Drug resistance: antimicrobial

Interactions and regulation (reference wiring, genes placed by orthology):
  lpxA activates KDO2-lipid A.

Genes:
  lpxA (MspRI1_18100): UDP-N-acetylglucosamine acyltransferase [K00677; EC 2.3.1.129]
  amiB (MspRI1_15730): N-acetylmuramoyl-L-alanine amidase [K01448; EC 3.5.1.28]
  MspRI1_09640: efflux RND transporter periplasmic adaptor subunit [K03585]
  dsbA (MspRI1_08410): protein dithiol oxidoreductase (disulfide-forming) [K03673; EC 1.8.4.15]
  ppiA (MspRI1_21310): peptidyl-prolyl cis-trans isomerase A (cyclophilin A) [K03767; EC 5.2.1.8]
  MspRI1_03950: L,D-transpeptidase family protein [K19236]
